bsubtilis (hollowjellyfish0405/GEM-Analysis-gapseq-AlphaGEM-Zebrafish): sulfate activation for sulfonation
Organism: an organism or community that the file does not name
4 reactions and 4 genes.

- ATP + Sulfate <=> PPi + APS in the cytosol. ATP:sulfate adenylyltransferase (EC 2.7.7.4), encoded by sp_O06736_O06736 or sp_O34764_O34764.
- ATP + APS => H+ + ADP + 3-phosphoadenylylsulfate in the cytosol. ATP:adenylylsulfate 3'-phosphotransferase (EC 2.7.1.25), encoded by sp_O06735_O06735 or sp_O34577_O34577.
- ATP + Selenate => PPi + H+ + Adenylylselenate in the cytosol. ATP:selenate adenylyltransferase (EC 2.7.7.4), encoded by sp_O06736_O06736 or sp_O34764_O34764.
- ATP + Adenylylselenate => H+ + ADP + 3'-Phosphoadenylylselenate in the cytosol. ATP:adenylylsulfate 3'-phosphotransferase (EC 2.7.1.25), encoded by sp_O06735_O06735 or sp_O34577_O34577.